Th17_SpecificModel_matlab (HelikarLab/COMO): Beta-Alanine metabolism
Organism: Homo sapiens
7 reactions and 10 genes.

- 2-Oxoglutarate + Beta-Alanine <=> L-Glutamate + 3-Oxopropanoate in the mitochondrion. 3-Aminopropanoate:2-oxoglutarate aminotransferase (m) (EC 2.6.19.4), encoded by ABAT.
- H2O + Oxygen + Spermine => Beta-Aminopropion Aldehyde + Hydrogen Peroxide + Spermidine in the cytoplasm. HMR_4078 (EC 1.5.3.17), no gene assigned.
- Beta-Aminopropion Aldehyde + H2O + NAD+ => Beta-Alanine + 2 H+ + NADH in the cytoplasm. Beta-Aminopropion aldehyde NAD+ oxidoreductase (EC 1.2.1.36), encoded by ALDH1A2 or ALDH7A1 or ALDH1A1 or ALDH3A2 or ALDH9A1.
- Beta-Aminopropion Aldehyde + H2O + NADP+ => Beta-Alanine + 2 H+ + NADPH in the cytoplasm. Aldehyde Dehydrogenase (NAD+) (EC 1.2.1.3), encoded by ALDH3A2 or ALDH2 or ALDH1B1 or ALDH9A1 or ALDH7A1.
- H2O + Oxygen + Spermidine => Trimethylenediaminium + 4-Aminobutanal + Hydrogen Peroxide in the cytoplasm. Spermidine:(acceptor) oxidoreductase (EC 1.5.99.6), no gene assigned.
- 4-Aminobutanal + H2O + NAD+ => 4-Aminobutanoate + 2 H+ + NADH in the cytoplasm. Aminobutyraldehyde dehydrogenase (EC 1.2.1.19), encoded by ALDH9A1.
- Carnosine + H2O => Beta-Alanine + L-Histidine in the cytoplasm. Nalpha-(beta-alanyl)-L-histidine hydrolase IR (EC 3.4.13.3), encoded by CNDP1 or CNDP2. NAME        Nalpha-(beta-alanyl)-L-histidine hydrolase DEFINITION  Carnosine + H2O <=> beta-Alanine + L-Histidine SAB made irreversible for human

Genes: ALDH9A1, ABAT, ALDH1A2, ALDH7A1, ALDH1A1, ALDH3A2, ALDH2, ALDH1B1, CNDP1, CNDP2